Xylene degradation - Rhodococcus sp. SGAir0479
KEGG pathway rhsq00622
Organism: Rhodococcus sp. SGAir0479 (Prokaryotes > Bacteria > Actinomycetota > Rhodococcus)
Genes are placed on KEGG's reference pathway by orthology. The organism may not use every step.
Only part of this genome's gene assignments is listed here.
Class: Metabolism > Xenobiotics biodegradation and metabolism

Reactions:
  4-Hydroxy-2-oxopentanoate => Pyruvate + Acetaldehyde. Acetaldehyde + Pyruvate <=> 4-Hydroxy-2-oxopentanoate (R00750, EC 4.1.3.39). Catalysed by 4-hydroxy 2-oxovalerate aldolase: dmpG (E7742_10850), dmpG (E7742_22040).
